One subsystem of Path2Models BMID000000140435, a genome-scale metabolic model of Pseudomonas putida (strain F1 / ATCC 700007): 102 reactions and 135 genes.
The model assigns no subsystems; reactions are grouped by the KEGG pathway of their KEGG reaction, so a group may be only a fragment of its pathway. Arrows are two-way because the pipeline did not curate directions.

- pyruvate + ATP <-> H(+) + ADP + phosphoenolpyruvate in the intracellular. ATP:pyruvate 2-O-phosphotransferase (EC 2.7.1.40), encoded by Pput_1568 or Pput_1849 or Pput_4362 or Pput_0879 or Pput_3658 or MetaCyc_GI26_1612_MONOMER or MetaCyc_GI26_1896_MONOMER or MetaCyc_GI26_4446_MONOMER.
- H(+) + pyruvate + GTP <-> H(+) + GDP(2-) + phosphoenolpyruvate in the intracellular. GTP:pyruvate 2-O-phosphotransferase (EC 2.7.1.40), encoded by Pput_1568 or Pput_1849 or Pput_4362 or Pput_0879.
- thioredoxin + GDP(2-) <-> thioredoxin disulfide + H2O + dGDP in the intracellular. 2'-Deoxyguanosine 5'-diphosphate:oxidized-thioredoxin 2'-oxidoreductase (EC 1.17.4.1), encoded by Pput_1209 or Pput_1210.
- dGDP + ADP <-> ATP + dGMP(2-) in the intracellular. ATP:dGMP phosphotransferase (EC 2.7.4.12, 2.7.4.8), encoded by Pput_5204.
- H2O + dGMP(2-) <-> 2'-deoxyguanosine + phosphate in the intracellular. 2'-Deoxyguanosine 5'-monophosphate phosphohydrolase (EC 3.1.3.2, 3.1.3.31, 3.1.3.5, 3.1.3.6, 3.6.1.11), encoded by Pput_3189 or Pput_4157 or Pput_4307.
- H2O + dGTP(3-) <-> H(+) + triphosphate(4-) + 2'-deoxyguanosine in the intracellular. dGTP triphosphohydrolase (EC 3.1.5.1), encoded by Pput_3637 or MetaCyc_GI26_3699_MONOMER.
- H(+) + dGMP(2-) + ADP <-> ATP + 2'-deoxyguanosine in the intracellular. ATP:deoxyguanosine 5'-phosphotransferase (EC 2.7.1.113, 2.7.1.74), encoded by Pput_3189 or Pput_4157 or Pput_4307.
- guanine + 2-deoxy-alpha-D-ribose 1-phosphate(2-) <-> 2'-deoxyguanosine + phosphate in the intracellular. Deoxyguanosine:orthophosphate ribosyltransferase (EC 2.4.2.1, 2.4.2.4), no gene assigned.
- H2O + dGTP(3-) <-> H(+) + diphosphate(3-) + dGMP(2-) in the intracellular. 2'-Deoxyguanosine 5'-triphosphate diphosphohydrolase (EC 3.5.4.25, 3.6.1.-, 3.6.1.19, 3.6.1.23, 3.6.1.55, 3.6.1.56), encoded by Pput_4973.
- H2O + L-glutamine zwitterion + 5-phosphoribosyl diphosphate <-> diphosphate(3-) + 5-phosphonato-D-ribosylaminium(1-) + L-glutamate in the intracellular. 5-phosphoribosylamine:diphosphate phospho-alpha-D-ribosyltransferase (glutamate-amidating) (EC 2.4.2.14), encoded by Pput_3761 or MetaCyc_GI26_3827_MONOMER.
- H2O + 5'-xanthylate(2-) + ATP + L-glutamine zwitterion <-> 2 H(+) + diphosphate(3-) + GMP(3-) + AMP + L-glutamate in the intracellular. Xanthosine-5'-phosphate:L-glutamine amido-ligase (AMP-forming) (EC 6.3.4.1, 6.3.5.2), encoded by Pput_1072 or MetaCyc_GI26_1100_MONOMER.
- H2O + ATP + L-glutamine zwitterion + N(2)-formyl-N(1)-(5-phospho-D-ribosyl)glycinamide(2-) <-> H(+) + 2-(Formamido)-N1-(5-prime-phosphoribosyl)acetamidine + ADP + L-glutamate + phosphate in the intracellular. 5'-Phosphoribosylformylglycinamide:L-glutamine amido-ligase (ADP-forming) (EC 6.3.5.3), encoded by Pput_1078 or MetaCyc_GI26_1106_MONOMER.
- H(+) + ATP + 2-(Formamido)-N1-(5-prime-phosphoribosyl)acetamidine <-> H(+) + 5-amino-1-(5-phosphonato-D-ribosyl)imidazol-3-ium + ADP + phosphate in the intracellular. 2-(Formamido)-N1-(5-phosphoribosyl)acetamidine cyclo-ligase (ADP-forming) (EC 6.3.3.1), encoded by Pput_4053 or MetaCyc_GI26_4136_MONOMER.
- 2 H(+) + 5-carboxylatoamino-1-(5-O-phosphonato-D-ribosyl)imidazole(3-) + ADP + phosphate <-> ATP + 5-amino-1-(5-phosphonato-D-ribosyl)imidazol-3-ium + bicarbonate in the intracellular. 5-amino-1-(5-phospho-D-ribosyl)imidazole:carbon-dioxide ligase (ADP-forming) (EC 6.3.4.18), encoded by Pput_5243 or MetaCyc_GI26_5335_MONOMER.
- 2 H(+) + 5-amino-1-(5-phosphonato-D-ribosyl)imidazole-4-carboxylate <-> CO(2) + 5-amino-1-(5-phosphonato-D-ribosyl)imidazol-3-ium in the intracellular. 1-(5-phospho-D-ribosyl)-5-amino-4-imidazolecarboxylate carboxy-lyase (EC 4.1.1.21), encoded by MetaCyc_GI26_5335_MONOMER or MetaCyc_GI26_5336_MONOMER.
- 2 H(+) + urea + H2O <-> CO(2) + 2 NH4(+) in the intracellular. Urea amidohydrolase (EC 3.5.1.5), encoded by Pput_2844 or Pput_2845 or Pput_2846 or MetaCyc_GI26_2892_MONOMER or MetaCyc_GI26_2893_MONOMER or MetaCyc_GI26_2894_MONOMER.
- 2 H(+) + H2O + (-)-ureidoglycolate <-> CO(2) + 2 NH4(+) + glyoxylate in the intracellular. (S)-ureidoglycolate amidohydrolase (decarboxylating) (EC 3.5.3.19), encoded by Pput_1580 or MetaCyc_GI26_1624_MONOMER.
- 2 H(+) + carbamoyl phosphate(2-) + ADP <-> CO(2) + NH4(+) + ATP in the intracellular. ATP:carbamate phosphotransferase (EC 2.7.2.2), encoded by Pput_1036 or MetaCyc_GI26_1064_MONOMER.
- H(+) + 5-hydroxy-2-oxo-4-ureido-2,5-dihydro-1H-imidazole-5-carboxylate <-> CO(2) + Allantoin in the intracellular. 2-oxo-4-hydroxy-4-carboxy-5-ureidoimidazoline decarboxylase (EC 4.1.1.-, 4.1.1.n1), no gene assigned.
- H2O + (S)-2-ureidoglycine <-> NH4(+) + (-)-ureidoglycolate in the intracellular. Ureidoglycine aminohydrolase (EC 3.5.3.-, 3.5.3.9), encoded by Pput_2243.
- H(+) + H2O + 2'-deoxyadenosine <-> NH4(+) + 2'-deoxyinosine in the intracellular. Deoxyadenosine aminohydrolase (EC 3.5.4.17, 3.5.4.4), encoded by Pput_0631 or MetaCyc_GI26_646_MONOMER.
- hypoxanthine + 2-deoxy-alpha-D-ribose 1-phosphate(2-) <-> phosphate + 2'-deoxyinosine in the intracellular. Deoxyinosine:orthophosphate ribosyltransferase (EC 2.4.2.1, 2.4.2.4), no gene assigned.
- H(+) + H2O + adenosine <-> NH4(+) + inosine in the intracellular. Adenosine aminohydrolase (EC 3.5.4.4), encoded by Pput_0631 or MetaCyc_GI26_646_MONOMER.
- inosine + phosphate <-> IMP(2-) + H2O in the intracellular. Inosine 5'-monophosphate phosphohydrolase (EC 3.1.3.1, 3.1.3.31, 3.1.3.5), encoded by Pput_3189 or Pput_4157 or Pput_4307.
- H(+) + IMP(2-) + L-aspartate(1-) + GTP <-> 2 H(+) + GDP(2-) + N(6)-(1,2-dicarboxylatoethyl)-AMP(4-) + phosphate in the intracellular. IMP:L-aspartate ligase (GDP-forming) (EC 6.3.4.4), encoded by Pput_4765 or MetaCyc_GI26_4858_MONOMER.
- AMP + fumarate(2-) <-> N(6)-(1,2-dicarboxylatoethyl)-AMP(4-) in the intracellular. N6-(1,2-dicarboxyethyl)AMP AMP-lyase (fumarate-forming) (EC 4.3.2.2), encoded by Pput_1817 or MetaCyc_GI26_1863_MONOMER.
- H(+) + GMP(3-) + ATP <-> GDP(2-) + ADP in the intracellular. ATP:GMP phosphotransferase (EC 2.7.4.8), encoded by Pput_5204 or MetaCyc_GI26_5297_MONOMER.
- A 3'-phosphopolynucleotide + phosphate <-> GDP(2-) + A 3'-phosphopolynucleotide in the intracellular. polyribonucleotide:phosphate guanylyltransferase (EC 2.7.7.8), encoded by Pput_4573.
- A 3'-phosphopolynucleotide + phosphate <-> A 3'-phosphopolynucleotide + ADP in the intracellular. polyribonucleotide:phosphate adenylyltransferase (EC 2.7.7.8), encoded by Pput_4573.
- ATP + A 3'-phosphopolynucleotide <-> diphosphate(3-) + A 3'-phosphopolynucleotide in the intracellular. ATP:polynucleotide adenylyltransferase (EC 2.7.7.19, 2.7.7.48, 2.7.7.6), encoded by Pput_0480 or Pput_0481 or Pput_0512 or Pput_5210.
- A 3'-phosphopolynucleotide + GTP <-> diphosphate(3-) + A 3'-phosphopolynucleotide in the intracellular. GTP:RNA guanylyltransferase (DNA-directed) (EC 2.7.7.48, 2.7.7.6), encoded by Pput_0480 or Pput_0481 or Pput_0512 or Pput_5210.
- ATP <-> diphosphate(3-) + 3',5'-cyclic AMP(1-) in the intracellular. ATP diphosphate-lyase (cyclizing; 3',5'-cyclic-AMP-forming) (EC 4.6.1.1), encoded by Pput_5131 or MetaCyc_GI26_5187_MONOMER or MetaCyc_GI26_5224_MONOMER.
- diphosphate(3-) + DNA <-> dATP + DNA in the intracellular. Deoxyadenosine 5'-triphosphate:DNA deoxynucleotidyltransferase (DNA-directed) (EC 2.7.7.7), encoded by Pput_0002 or Pput_0140 or Pput_0379 or Pput_1017 or Pput_1599 or Pput_1724 or Pput_3794 or Pput_4171 or Pput_4643 or Pput_4671.
- ATP + dADP <-> dATP + ADP in the intracellular. ATP:dADP phosphotransferase (EC 2.7.4.6), encoded by Pput_0879 or Pput_1568 or Pput_1849 or Pput_4362 or MetaCyc_GI26_907_MONOMER.
- pyruvate + dATP <-> H(+) + dADP + phosphoenolpyruvate in the intracellular. dATP:pyruvate 2-O-phosphotransferase (EC 2.7.1.40), encoded by Pput_1568 or Pput_1849 or Pput_4362 or Pput_0879.
- thioredoxin + ADP <-> thioredoxin disulfide + H2O + dADP in the intracellular. 2'-Deoxyadenosine 5'-diphosphate:oxidized-thioredoxin 2'-oxidoreductase (EC 1.17.4.1), encoded by Pput_1209 or Pput_1210 or MetaCyc_GI26_1242_MONOMER or MetaCyc_GI26_1243_MONOMER.
- dADP + ADP <-> ATP + dAMP in the intracellular. ATP:dAMP phosphotransferase (EC 2.7.4.11, 2.7.4.3), encoded by Pput_4216.
- H2O + dAMP <-> 2'-deoxyadenosine + phosphate in the intracellular. 2'-Deoxyadenosine 5'-monophosphate phosphohydrolase (EC 3.1.3.5), encoded by Pput_3189 or Pput_4157 or Pput_4307.
- H(+) + dAMP + ADP <-> ATP + 2'-deoxyadenosine in the intracellular. ATP:deoxyadenosine 5'-phosphotransferase (EC 2.7.1.74, 2.7.1.76), encoded by Pput_3189 or Pput_4157 or Pput_4307.
- adenine + 2-deoxy-alpha-D-ribose 1-phosphate(2-) <-> 2'-deoxyadenosine + phosphate in the intracellular. Deoxyadenosine:orthophosphate ribosyltransferase (EC 2.4.2.1, 2.4.2.4), no gene assigned.
- pyruvate + dGTP(3-) <-> H(+) + dGDP + phosphoenolpyruvate in the intracellular. dGTP:pyruvate 2-O-phosphotransferase (EC 2.7.1.40), encoded by Pput_1568 or Pput_1849 or Pput_4362 or Pput_0879.
- H(+) + ATP + dGDP <-> dGTP(3-) + ADP in the intracellular. ATP:dGDP phosphotransferase (EC 2.7.4.6), encoded by Pput_0879 or Pput_1568 or Pput_1849 or Pput_4362 or MetaCyc_GI26_907_MONOMER.
- diphosphate(3-) + DNA <-> dGTP(3-) + DNA in the intracellular. Deoxyguanosine 5'-triphosphate:DNA deoxynucleotidyltransferase (DNA-directed) (EC 2.7.7.7), encoded by Pput_0002 or Pput_0140 or Pput_0379 or Pput_1017 or Pput_1599 or Pput_1724 or Pput_3794 or Pput_4171 or Pput_4643 or Pput_4671.
- adenine + 5-phosphoribosyl diphosphate <-> diphosphate(3-) + AMP in the intracellular. AMP:diphosphate phospho-D-ribosyltransferase (EC 2.4.2.7, 2.4.2.8), encoded by Pput_1602 or MetaCyc_GI26_1647_MONOMER.
- 2 H(+) + diphosphate(3-) + GMP(3-) + AMP <-> NH4(+) + 5'-xanthylate(2-) + ATP in the intracellular. Xanthosine-5'-phosphate:ammonia ligase (AMP-forming) (EC 6.3.4.1, 6.3.5.2), encoded by Pput_1072 or MetaCyc_GI26_1100_MONOMER.
- H(+) + H2O + guanine <-> NH4(+) + 9H-xanthine in the intracellular. Guanine aminohydrolase (EC 3.5.4.3), encoded by Pput_1587 or MetaCyc_GI26_1631_MONOMER.
- 9H-xanthine + 5-phosphoribosyl diphosphate <-> diphosphate(3-) + 5'-xanthylate(2-) in the intracellular. XMP:pyrophosphate phosphoribosyltransferase (EC 2.4.2.22, 2.4.2.8), encoded by Pput_0775 or Pput_5175 or MetaCyc_GI26_5268_MONOMER.
- hypoxanthine + 5-phosphoribosyl diphosphate <-> diphosphate(3-) + IMP(2-) in the intracellular. IMP:diphosphate phospho-D-ribosyltransferase (EC 2.4.2.8), encoded by Pput_0775 or MetaCyc_GI26_802_MONOMER.
- H(+) + NADH(2-) + 5'-xanthylate(2-) <-> IMP(2-) + H2O + NAD(+) in the intracellular. IMP:NAD+ oxidoreductase (EC 1.1.1.205), encoded by Pput_1071 or MetaCyc_GI26_1099_MONOMER.
- H2O + ITP(3-) <-> H(+) + diphosphate(3-) + IMP(2-) in the intracellular. Inosine 5'-triphosphate pyrophosphohydrolase (EC 3.6.1.-, 3.6.1.19, 3.6.1.8), encoded by Pput_4061 or Pput_4973.
- IMP(2-) + H2O <-> 5-formamido-1-(5-phospho-D-ribosyl)imidazole-4-carboxamide(2-) in the intracellular. IMP 1,2-hydrolase (decyclizing) (EC 2.1.2.3, 3.5.4.10), encoded by Pput_4697 or MetaCyc_GI26_4788_MONOMER.
- 10-formyltetrahydrofolate(2-) + 5-amino-1-(5-phospho-D-ribosyl)imidazole-4-carboxamide(2-) <-> 5-formamido-1-(5-phospho-D-ribosyl)imidazole-4-carboxamide(2-) + (6S)-5,6,7,8-tetrahydrofolate in the intracellular. 10-Formyltetrahydrofolate:5'-phosphoribosyl-5-amino-4-imidazolecarboxamide formyltransferase (EC 2.1.2.3), encoded by Pput_4697 or Pput_4054 or Pput_4264 or MetaCyc_GI26_4788_MONOMER.
- ATP + 5-amino-1-(5-phospho-D-ribosyl)imidazole-4-carboxamide(2-) + formate <-> 5-formamido-1-(5-phospho-D-ribosyl)imidazole-4-carboxamide(2-) + ADP + phosphate in the intracellular. 5-formaminoimidazole-4-carboxamide-1-beta-D-ribofuranosyl 5'-monophosphate synthetase (EC 6.3.4.-), encoded by Pput_4697.
- H(+) + N(2)-formyl-N(1)-(5-phospho-D-ribosyl)glycinamide(2-) + (6S)-5,6,7,8-tetrahydrofolate <-> 10-formyltetrahydrofolate(2-) + N(1)-(5-phospho-D-ribosyl)glycinamide(1-) in the intracellular. 10-Formyltetrahydrofolate:5'-phosphoribosylglycinamide formyltransferase (EC 2.1.2.2), encoded by Pput_4054 or Pput_4264 or Pput_4697 or MetaCyc_GI26_4137_MONOMER.
- H(+) + N(1)-(5-phospho-D-ribosyl)glycinamide(1-) + ADP + phosphate <-> glycine + ATP + 5-phosphonato-D-ribosylaminium(1-) in the intracellular. 5-Phospho-D-ribosylamine:glycine ligase (ADP-forming) (EC 6.3.4.13), encoded by Pput_4698 or MetaCyc_GI26_4789_MONOMER.
- hypoxanthine + D-ribose 5-phosphate <-> IMP(2-) + H2O in the intracellular. 5'-Inosinate phosphoribohydrolase (EC 3.2.2.12), encoded by Pput_0775.
- guanine + 5-phosphoribosyl diphosphate <-> diphosphate(3-) + GMP(3-) in the intracellular. GMP:diphosphate 5-phospho-alpha-D-ribosyltransferase (EC 2.4.2.22, 2.4.2.7, 2.4.2.8), encoded by Pput_0775 or Pput_5175 or Pput_1602 or MetaCyc_GI26_802_MONOMER.
- guanosine + phosphate <-> GMP(3-) + H2O in the intracellular. Guanosine 5'-monophosphate phosphohydrolase (EC 3.1.3.1, 3.1.3.2, 3.1.3.25, 3.1.3.31, 3.1.3.5, 3.1.3.6, 3.6.1.11), encoded by Pput_3189 or Pput_4157 or Pput_4307 or MetaCyc_GI26_4240_MONOMER.
- H2O + GTP <-> H(+) + diphosphate(3-) + GMP(3-) in the intracellular. GTP diphosphohydrolase (diphosphate-forming) (EC 3.5.4.25, 3.6.1.19, 3.6.1.55, 3.6.1.8, 3.6.1.9), encoded by Pput_4061 or Pput_4973.
- H(+) + ATP + sulfate <-> diphosphate(3-) + adenosine 5'-phosphosulfate in the intracellular. ATP:sulfate adenylyltransferase (EC 2.7.7.4), encoded by Pput_4421 or Pput_4422 or MetaCyc_GI26_4505_MONOMER.
- H(+) + 3'-phosphoadenosine-5'-phosphosulfate + ADP <-> adenosine 5'-phosphosulfate + ATP in the intracellular. ATP:adenylylsulfate 3'-phosphotransferase (EC 2.7.1.25), encoded by Pput_4421 or Pput_0276 or MetaCyc_GI26_4504_MONOMER.
- H(+) + diphosphate(3-) + 5'-xanthylate(2-) <-> XTP(3-) + H2O in the intracellular. XTP pyrophosphohydrolase (EC 3.6.1.-, 3.6.1.19), encoded by Pput_4973.
- H2O + ATP <-> H(+) + diphosphate(3-) + AMP in the intracellular. ATP diphosphohydrolase (diphosphate-forming) (EC 3.6.1.8, 6.5.1.1, 6.5.1.3), encoded by Pput_4061.
- dITP + H2O <-> H(+) + diphosphate(3-) + dIMP in the intracellular. 2'-Deoxyinosine-5'-triphosphate pyrophosphohydrolase (EC 3.6.1.-, 3.6.1.19), encoded by Pput_4973.
- diphosphate(3-) + 3',5'-cyclic GMP(1-) <-> GTP in the intracellular. GTP diphosphate-lyase (cyclizing; 3',5'-cyclic-GMP-forming) (EC 4.6.1.1, 4.6.1.2), encoded by Pput_5131.
- 5-phosphoribosyl diphosphate + 5-amino-4-imidazolecarboxyamide <-> diphosphate(3-) + 5-amino-1-(5-phospho-D-ribosyl)imidazole-4-carboxamide(2-) in the intracellular. 1-(5'-Phosphoribosyl)-5-amino-4-imidazolecarboxamide:pyrophosphate phosphoribosyltransferase (EC 2.4.2.7), encoded by Pput_1602.
- (2S)-2-[5-amino-1-(5-O-phosphonato-beta-D-ribosyl)imidazole-4-carboxamido]succinate <-> 5-amino-1-(5-phospho-D-ribosyl)imidazole-4-carboxamide(2-) + fumarate(2-) in the intracellular. 1-(5'-Phosphoribosyl)-5-amino-4-(N-succinocarboxamide)-imidazole AMP-lyase (EC 4.3.2.2), encoded by Pput_1817 or MetaCyc_GI26_1863_MONOMER.
- H(+) + guanosine 3',5'-bis(diphosphate) + H2O <-> diphosphate(3-) + GDP(2-) in the intracellular. guanosine-3',5'-bis(diphosphate) 3'-diphosphohydrolase (EC 3.1.7.2), encoded by MetaCyc_GI26_5303_MONOMER.
- H(+) + GTP + ADP <-> ATP + GDP(2-) in the intracellular. ATP:GDP phosphotransferase (EC 2.7.4.6, 2.7.4.8), encoded by Pput_0879 or Pput_1568 or Pput_1849 or Pput_4362 or MetaCyc_GI26_907_MONOMER.
- H(+) + H2O + GTP <-> H(+) + GDP(2-) + phosphate in the intracellular. GTP phosphohydrolase (EC 3.6.1.15, 3.6.1.3, 3.6.1.5, 3.6.5.-, 3.6.5.1, 3.6.5.2, 3.6.5.3, 3.6.5.4, 3.6.5.5, 3.6.5.6, 3.6.5.n1), encoded by MetaCyc_GI26_747_MONOMER or MetaCyc_GI26_488_MONOMER or MetaCyc_GI26_501_MONOMER.
- H2O + hypoxanthine + NAD(+) <-> H(+) + NADH(2-) + 9H-xanthine in the intracellular. hypoxanthine:NAD+ oxidoreductase (EC 1.1.1.204, 1.17.1.4), encoded by Pput_1589 or Pput_1590 or Pput_2433 or Pput_2434 or Pput_2435 or MetaCyc_GI26_1634_MONOMER or MetaCyc_GI26_1633_MONOMER.
- H(+) + NADH(2-) + 7,9-dihydro-1H-purine-2,6,8(3H)-trione <-> 9H-xanthine + H2O + NAD(+) in the intracellular. xanthine:NAD+ oxidoreductase (EC 1.1.1.204, 1.17.1.4), encoded by Pput_1589 or Pput_1590 or Pput_2433 or Pput_2434 or Pput_2435.
- H2O + xanthosine <-> 9H-xanthine + beta-D-ribose in the intracellular. Xanthosine ribohydrolase (EC 3.2.2.1), encoded by Pput_3230.
- H2O + adenosine <-> adenine + beta-D-ribose in the intracellular. Adenosine ribohydrolase (EC 3.2.2.1, 3.2.2.7, 3.2.2.8), encoded by Pput_3230.
- H2O + inosine <-> hypoxanthine + beta-D-ribose in the intracellular. Inosine ribohydrolase (EC 3.2.2.1, 3.2.2.2, 3.2.2.8), encoded by Pput_3230.
- H2O + guanosine <-> guanine + beta-D-ribose in the intracellular. Guanosine ribohydrolase (EC 3.2.2.1, 3.2.2.2, 3.2.2.8), encoded by Pput_3230.
- guanine + alpha-D-ribose 1-phosphate(2-) <-> guanosine + phosphate in the intracellular. guanosine:phosphate alpha-D-ribosyltransferase (EC 2.4.2.1, 2.4.2.15), no gene assigned.
- H2O + hypoxanthine + dioxygen <-> 9H-xanthine + hydrogen peroxide in the intracellular. Hypoxanthine:oxygen oxidoreductase (EC 1.17.1.4, 1.17.3.2, 1.2.3.11), encoded by Pput_1589 or Pput_1590 or Pput_2433 or Pput_2434 or Pput_2435.
- hydrogen peroxide + 7,9-dihydro-1H-purine-2,6,8(3H)-trione <-> 9H-xanthine + H2O + dioxygen in the intracellular. Xanthine:oxygen oxidoreductase (EC 1.17.3.2), encoded by Pput_1589 or Pput_1590 or Pput_2433 or Pput_2434 or Pput_2435.
- 9H-xanthine + alpha-D-ribose 1-phosphate(2-) <-> xanthosine + phosphate in the intracellular. Xanthosine:orthophosphate ribosyltransferase (EC 2.4.2.-, 2.4.2.1), no gene assigned.
- H2O + 5'-xanthylate(2-) <-> xanthosine + phosphate in the intracellular. Xanthosine 5'-phosphate phosphohydrolase (EC 3.1.3.5), encoded by Pput_3189 or Pput_4157 or Pput_4307.
- hypoxanthine + alpha-D-ribose 1-phosphate(2-) <-> inosine + phosphate in the intracellular. inosine:phosphate alpha-D-ribosyltransferase (EC 2.4.2.1, 2.4.2.15, 2.4.2.44), no gene assigned.
- adenine + D-ribose 5-phosphate <-> AMP + H2O in the intracellular. AMP phosphoribohydrolase (EC 3.2.2.4), encoded by Pput_4655 or MetaCyc_GI26_4746_MONOMER.
- adenosine + phosphate <-> adenine + alpha-D-ribose 1-phosphate(2-) in the intracellular. Adenosine:phosphate alpha-D-ribosyltransferase (EC 2.4.2.1, 2.4.2.28), encoded by Pput_3230.
- alpha-D-ribose 1-phosphate(2-) <-> D-ribose 5-phosphate in the intracellular. D-Ribose 1,5-phosphomutase (EC 5.4.2.2, 5.4.2.7), encoded by Pput_2193 or Pput_5197.
- H(+) + AMP + 5-phosphoribosyl diphosphate <-> ATP + D-ribose 5-phosphate in the intracellular. ATP:D-ribose-5-phosphate diphosphotransferase (EC 2.7.6.1), encoded by Pput_0756 or Pput_3009 or MetaCyc_GI26_782_MONOMER or MetaCyc_GI26_3057_MONOMER.
- H2O + ADP-D-ribose <-> 2 H(+) + AMP + D-ribose 5-phosphate in the intracellular. ADP-ribose ribophosphohydrolase (EC 3.6.1.-, 3.6.1.13, 3.6.1.21, 3.6.1.53), encoded by Pput_4795 or Pput_0275 or MetaCyc_GI26_280_MONOMER.
- H(+) + oxalurate + NADPH <-> (-)-ureidoglycolate + NADP(+) in the intracellular. (S)-Ureidoglycolate:NADP+ oxidoreductase (EC 1.1.1.154), no gene assigned.
- H(+) + (2S)-2-[5-amino-1-(5-O-phosphonato-beta-D-ribosyl)imidazole-4-carboxamido]succinate + ADP + phosphate <-> ATP + L-aspartate(1-) + 5-amino-1-(5-phosphonato-D-ribosyl)imidazole-4-carboxylate in the intracellular. 1-(5-Phosphoribosyl)-5-amino-4-carboxyimidazole:L-aspartate ligase (ADP-forming) (EC 6.3.2.6), encoded by Pput_1270 or MetaCyc_GI26_1307_MONOMER.
- 5-amino-1-(5-phosphonato-D-ribosyl)imidazole-4-carboxylate <-> 5-carboxylatoamino-1-(5-O-phosphonato-D-ribosyl)imidazole(3-) in the intracellular. 5-carboxyamino-1-(5-phospho-D-ribosyl)imidazole carboxymutase (EC 5.4.99.18), encoded by Pput_5244 or MetaCyc_GI26_5336_MONOMER.
- ATP + ADP <-> ATP + ADP in the intracellular. ATP:ADP phosphatransferase (EC 2.4.2.12, 2.7.4.6, 3.6.4.10), encoded by Pput_0879 or Pput_1568 or Pput_1849 or Pput_4362.
- AMP + ATP <-> 2 ADP in the intracellular. ATP:AMP phosphotransferase (EC 2.7.4.3), encoded by Pput_4216 or MetaCyc_GI26_4299_MONOMER.
- H(+) + ATP + IDP <-> ITP(3-) + ADP in the intracellular. ATP:IDP phosphotransferase (EC 2.7.4.6), encoded by Pput_0879.
- H(+) + 5-hydroxy-2-oxo-4-ureido-2,5-dihydro-1H-imidazole-5-carboxylate <-> 5-hydroxyisouric acid + H2O in the intracellular. 5-hydroxyisourate amidohydrolase (EC 3.5.2.17), encoded by Pput_1583 or MetaCyc_GI26_1627_MONOMER.
- 2 H(+) + guanosine 3',5'-bis(diphosphate) + phosphate <-> H(+) + guanosine 3'-diphosphate 5'-triphosphate + H2O in the intracellular. guanosine 3'-diphosphate 5'-triphosphate 5'-phosphohydrolase (EC 3.6.1.11, 3.6.1.40), encoded by Pput_5125 or MetaCyc_GI26_5218_MONOMER.
- H(+) + AMP + guanosine 3'-diphosphate 5'-triphosphate <-> ATP + GTP in the intracellular. ATP:GTP 3'-diphosphotransferase (EC 2.7.6.5), encoded by Pput_4062 or Pput_5211 or MetaCyc_GI26_4145_MONOMER or MetaCyc_GI26_5303_MONOMER.
- 2 H(+) + 2 ADP <-> P(1),P(4)-bis(5'-adenosyl) tetraphosphate(4-) + H2O in the intracellular. P1,P4-bis(5'-adenosyl)-tetraphosphate nucleotidebisphosphohydrolase (EC 3.6.1.41), encoded by Pput_0433 or MetaCyc_GI26_440_MONOMER.
- H2O + ATP <-> H(+) + ADP + phosphate in the intracellular. ATP phosphohydrolase (EC 3.6.3.6), encoded by Pput_4061 or MetaCyc_GI26_683_MONOMER or MetaCyc_GI26_1354_MONOMER or MetaCyc_GI26_2190_MONOMER or MetaCyc_GI26_2675_MONOMER or MetaCyc_GI26_3772_MONOMER or MetaCyc_GI26_4711_MONOMER or MetaCyc_GI26_4674_MONOMER.
- dIDP + ATP <-> dITP + ADP in the intracellular. ATP:dIDP phosphotransferase (EC 2.7.4.6), encoded by Pput_0879.
- H(+) + AMP + ADP <-> adenosine + ATP in the intracellular. ATP:adenosine 5'-phosphotransferase (EC 2.7.1.20, 2.7.1.74), encoded by Pput_3189 or Pput_4157 or Pput_4307.
- adenosine + phosphate <-> AMP + H2O in the intracellular. Adenosine 5'-monophosphate phosphohydrolase (EC 3.1.3.1, 3.1.3.2, 3.1.3.31, 3.1.3.5, 3.1.3.6, 3.6.1.11, 3.6.1.5, 3.6.1.9), encoded by Pput_3189 or Pput_4157 or Pput_4307 or MetaCyc_GI26_4240_MONOMER.
- oxalurate + phosphate <-> carbamoyl phosphate(2-) + oxamate in the intracellular. Carbamoyl-phosphate:oxamate carbamoyltransferase (EC 2.1.3.5), no gene assigned.

Subsystem: Purine metabolism